Pathway: Lipoic acid metabolism - Synechocystis sp. PCC 6803 PCC-N
KEGG pathway sys00785
Organism: Synechocystis sp. PCC 6803 PCC-N (Prokaryotes > Bacteria > Cyanobacteriota > Synechocystis)
Projected from a reference pathway through KEGG orthologs, so not all of it need apply to this organism.
Class: Metabolism > Metabolism of cofactors and vitamins

## Pyruvate oxidation, pyruvate => acetyl-CoA (module M00307, complete in this genome)
Step 1: Pyruvate + Thiamin diphosphate => 2-(alpha-Hydroxyethyl)thiamine diphosphate. Pyruvate + Thiamin diphosphate <=> 2-(alpha-Hydroxyethyl)thiamine diphosphate + CO2 (R00014, EC 1.2.4.1). Catalysed by pyruvate dehydrogenase E1 component subunit alpha: slr1934 (SYNPCCN_2019); pyruvate dehydrogenase E1 component subunit beta: pdhB (SYNPCCN_0870).
Step 2: 2-(alpha-Hydroxyethyl)thiamine diphosphate + Enzyme N6-(lipoyl)lysine <=> [Dihydrolipoyllysine-residue acetyltransferase] S-acetyldihydrolipoyllysine + Thiamin diphosphate (R03270, EC 1.2.4.1). Catalysed by pyruvate dehydrogenase E1 component subunit alpha: slr1934; pyruvate dehydrogenase E1 component subunit beta: pdhB.
Step 3: [Dihydrolipoyllysine-residue acetyltransferase] S-acetyldihydrolipoyllysine => Acetyl-CoA + Enzyme N6-(dihydrolipoyl)lysine. Acetyl-CoA + Enzyme N6-(dihydrolipoyl)lysine <=> CoA + [Dihydrolipoyllysine-residue acetyltransferase] S-acetyldihydrolipoyllysine (R02569, EC 2.3.1.12). Catalysed by pyruvate dehydrogenase E2 component (dihydrolipoyllysine-residue acetyltransferase): odhB (SYNPCCN_2041).
* Alternative to steps 1-3: Pyruvate => Acetyl-CoA. Pyruvate + CoA + NAD+ <=> Acetyl-CoA + CO2 + NADH + H+ (R00209, EC 1.2.1.104). Catalysed by pyruvate dehydrogenase E1 component subunit alpha: slr1934; pyruvate dehydrogenase E1 component subunit beta: pdhB; dihydrolipoyl dehydrogenase: phdD (SYNPCCN_0179); pyruvate dehydrogenase E2 component (dihydrolipoyllysine-residue acetyltransferase): odhB. Alternatively: 2 Reduced ferredoxin + Acetyl-CoA + CO2 + 2 H+ <=> 2 Oxidized ferredoxin + Pyruvate + CoA (R01196, EC 1.2.7.1). Catalysed by pyruvate-ferredoxin/flavodoxin oxidoreductase: nifJ (SYNPCCN_2809). Alternatively: Pyruvate + CoA + Oxidized flavodoxin <=> Acetyl-CoA + CO2 + Reduced flavodoxin (R10866, EC 1.2.8.1). Catalysed by pyruvate-ferredoxin/flavodoxin oxidoreductase: nifJ.
Step 4: Enzyme N6-(dihydrolipoyl)lysine <=> Enzyme N6-(lipoyl)lysine. Enzyme N6-(dihydrolipoyl)lysine + NAD+ <=> Enzyme N6-(lipoyl)lysine + NADH + H+ (R07618, EC 1.8.1.4). Catalysed by dihydrolipoyl dehydrogenase: phdD.

## Lipoic acid biosynthesis, plants and bacteria, octanoyl-ACP => dihydrolipoyl-E2/H (module M00881, complete in this genome)
Step 1: Octanoyl-[acp] => [Lipoyl-carrier protein E2]-N6-octanoyl-L-lysine. Octanoyl-[acp] + Lipoyl-carrier protein E2 <=> [Lipoyl-carrier protein E2]-N6-octanoyl-L-lysine + Acyl-carrier protein (R12427, EC 2.3.1.181). Catalysed by lipoyl(octanoyl) transferase: lipB (SYNPCCN_2050).
Step 2: [Lipoyl-carrier protein E2]-N6-octanoyl-L-lysine => Enzyme N6-(dihydrolipoyl)lysine. [Lipoyl-carrier protein E2]-N6-octanoyl-L-lysine + [Fe-S] cluster scaffold protein carrying a [4Fe-4S]2+ cluster + 2 S-Adenosyl-L-methionine + 2 Reduced [2Fe-2S] ferredoxin + 8 H+ <=> Enzyme N6-(dihydrolipoyl)lysine + [Fe-S] cluster scaffold protein + 2 Hydrogen sulfide + 4 Fe2+ + 2 L-Methionine + 2 5'-Deoxyadenosine + 2 Oxidized [2Fe-2S] ferredoxin (R12423, EC 2.8.1.8). Catalysed by lipoyl synthase: lipA (SYNPCCN_1037), lipA (SYNPCCN_0423).
Step 3: From the substrate of step 1: Octanoyl-[acp] => [Glycine cleavage system H]-N6-octanoyl-L-lysine. Octanoyl-[acp] + Glycine cleavage system H <=> [Glycine cleavage system H]-N6-octanoyl-L-lysine + Acyl-carrier protein (R12428, EC 2.3.1.181). Catalysed by lipoyl(octanoyl) transferase: lipB.
Step 4: [Glycine cleavage system H]-N6-octanoyl-L-lysine => Dihydrolipoylprotein. [Glycine cleavage system H]-N6-octanoyl-L-lysine + [Fe-S] cluster scaffold protein carrying a [4Fe-4S]2+ cluster + 2 S-Adenosyl-L-methionine + 2 Reduced [2Fe-2S] ferredoxin + 8 H+ <=> Dihydrolipoylprotein + [Fe-S] cluster scaffold protein + 2 Hydrogen sulfide + 4 Fe2+ + 2 L-Methionine + 2 5'-Deoxyadenosine + 2 Oxidized [2Fe-2S] ferredoxin (R12424, EC 2.8.1.8). Catalysed by lipoyl synthase: lipA.

## Glycine cleavage system (module M00621, complete in this genome)
Step 1: Glycine + Lipoylprotein <=> [Protein]-S8-aminomethyldihydrolipoyllysine + CO2 (R03425, EC 1.4.4.2). Catalysed by glycine cleavage system P protein (glycine dehydrogenase): gcvP (SYNPCCN_1943).
Step 2: [Protein]-S8-aminomethyldihydrolipoyllysine + Tetrahydrofolate <=> Dihydrolipoylprotein + 5,10-Methylenetetrahydrofolate + Ammonia (R04125, EC 2.1.2.10). Catalysed by glycine cleavage system T protein (aminomethyltransferase): gcvT (SYNPCCN_2093).
Step 3: Dihydrolipoylprotein <=> Lipoylprotein. Dihydrolipoylprotein + NAD+ <=> Lipoylprotein + NADH + H+ (R03815, EC 1.8.1.4). Catalysed by dihydrolipoyl dehydrogenase: phdD.
Step 4: From the substrate of step 2: Glycine + Tetrahydrofolate => Ammonia + 5,10-Methylenetetrahydrofolate. Glycine + Tetrahydrofolate + NAD+ <=> 5,10-Methylenetetrahydrofolate + Ammonia + CO2 + NADH + H+ (R01221, EC 1.4.1.27). Catalysed by glycine cleavage system P protein (glycine dehydrogenase): gcvP; dihydrolipoyl dehydrogenase: phdD; glycine cleavage system T protein (aminomethyltransferase): gcvT; glycine cleavage system H protein: gcvH (SYNPCCN_1025).

## Further reactions
* (R)-Lipoate => Lipoyl-AMP. ATP + (R)-Lipoate <=> Diphosphate + Lipoyl-AMP (R07770, EC 6.3.1.20). Catalysed by lipoate---protein ligase: sll0809 (SYNPCCN_1552).
* Octanoic acid => [Lipoyl-carrier protein E2]-N6-octanoyl-L-lysine. ATP + Octanoic acid + Lipoyl-carrier protein E2 <=> [Lipoyl-carrier protein E2]-N6-octanoyl-L-lysine + AMP + Diphosphate (R12429, EC 6.3.1.20). Catalysed by lipoate---protein ligase: sll0809.
* (R)-Lipoate => Lipoylprotein. ATP + (R)-Lipoate + Glycine cleavage system H <=> Lipoylprotein + AMP + Diphosphate (R12433, EC 6.3.1.20). Catalysed by lipoate---protein ligase: sll0809.
* Dihydrolipoate => Dihydrolipoyl-AMP. ATP + Dihydrolipoate <=> Dihydrolipoyl-AMP + Diphosphate (R12434). Catalysed by lipoate---protein ligase: sll0809.
* (R)-Lipoate => Enzyme N6-(lipoyl)lysine. ATP + (R)-Lipoate + Lipoyl-carrier protein E2 <=> Enzyme N6-(lipoyl)lysine + AMP + Diphosphate (R12449, EC 6.3.1.20). Catalysed by lipoate---protein ligase: sll0809.

## Modules complete in this genome
* Glycine cleavage system (M00621)
* Pyruvate oxidation, pyruvate => acetyl-CoA (M00307)
* Lipoic acid biosynthesis, plants and bacteria, octanoyl-ACP => dihydrolipoyl-E2/H (M00881)
